EMBL GEMs Propionibacterium humerusii P08: Murein Recycling
Organism: Propionibacterium humerusii P08
5 reactions and 2 genes.
The model file names no subsystems; reactions are grouped by the subsystem or pathway that their identifiers have in BiGG, VMH, KEGG or MetaCyc, so a group may be only a fragment of its pathway.

1. Murein D,D-endopeptidase (murein4px4p) (periplasm) (MDDEP1pp)
   H2O + Two disacharide linked murein units, tetrapeptide corsslinked tetrapeptide (A2pm->D-ala) (middle of chain) → Two linked disacharide tetrapeptide murein units (uncrosslinked, middle of chain)  (periplasm)
   Genes: dacB [WP_002529074_1]

2. Murein D,D-endopeptidase (murein5px4p) (periplasm) (MDDEP3pp)
   H2O + Two disacharide linked murein units, pentapeptide crosslinked tetrapeptide (A2pm->D-ala) (middle of chain) → Two linked disacharide pentapeptide and tetrapeptide murein units (uncrosslinked, middle of chain)  (periplasm)
   Genes: dacB [WP_002529074_1]

3. Murein L,D-endopeptidase (murein5px3p) (periplasm) (MLDEP2pp)
   H2O + Two disacharide linked murein units, pentapeptide corsslinked tripeptide (A2pm->A2pm) (middle of chain) → Two linked disacharide pentapeptide and tripeptide murein units (uncrosslinked, middle of chain)  (periplasm)
   Genes: K6J76_RS00590 [WP_002529247_1]

4. Murein lytic transglycosylase (murein3p3p) (periplasm) (MLTGY3pp)
   Two linked disacharide tripeptide murein units (uncrosslinked, middle of chain) → 2 N-Acetyl-D-glucosamine(anhydrous)N-Acetylmuramyl-tripeptide  (periplasm)

5. N-Acetyl-D-glucosamine(anhydrous)N-Acetylmuramyl-tripeptide amidase (periplasm) (AGM3PApp)
   N-Acetyl-D-glucosamine(anhydrous)N-Acetylmuramyl-tripeptide + H2O → L-alanine-D-glutamate-meso-2,6-diaminoheptanedioate + N-Acetyl-D-glucosamine(anhydrous)N-Acetylmuramic acid  (periplasm)

Genes: dacB, K6J76_RS00590